AGORA2 Escherichia coli DEC7B: Glycerophospholipid metabolism (part 2 of 2)
Organism: Escherichia coli DEC7B
203 reactions and 70 genes.

104. isotetradecanoyl-glycerol-3-phosphate O-acyltransferase (G3PATI14), EC 2.3.1.15
   Glycerol 3-phosphate + H+ + fa1coa,Iso-C14:0 CoA Isotetradecanoyl-CoA => 1-isotetradecanoyl-sn-glycerol 3-phosphate (12-methyl-tridecanoyl, iso-C14) + CoA  (cytosol)
   Genes: (ECDEC7B_RS03695 or WP_001272796.1) or (ECDEC7B_RS18010 and ECDEC7B_RS08635)
   MetaNetX MNXR28664

105. isotetradecanoyl-1-acylglycerol-3-phosphate O-acyltransferase (ACOAAGPATI14), EC 2.3.1.51
   1-isotetradecanoyl-sn-glycerol 3-phosphate (12-methyl-tridecanoyl, iso-C14) + fa1coa,Iso-C14:0 CoA Isotetradecanoyl-CoA => CoA + H+ + 1,2-diisotetradecanoyl-sn-glycerol 3-phosphate (12-methyl-tridecanoyl, iso-C14)  (cytosol)
   Genes: ECDEC7B_RS08820 or WP_000965712.1
   MetaNetX MNXR28673

106. isotetradecanoyl-phosphatidate cytidylyltransferase (DASYNI14), EC 2.7.7.41
   CTP + H+ + 1,2-diisotetradecanoyl-sn-glycerol 3-phosphate (12-methyl-tridecanoyl, iso-C14) => CDP-1,2-diisotetradecanoylglycerol (12-methyl-tridecanoyl, iso-C14) + Diphosphate  (cytosol)
   Genes: WP_000922446.1 or ECDEC7B_RS22790
   MetaNetX MNXR80503

107. isotetradecanoyl-CDPdiacylglycerolsn-glycerol-3-phosphate 3-phosphatidyltransferase (PGSAI14), EC 2.7.8.5
   CDP-1,2-diisotetradecanoylglycerol (12-methyl-tridecanoyl, iso-C14) + Glycerol 3-phosphate => CMP + H+ + Phosphatidylglycerophosphate (12-methyltridecanoyl, iso-C14)  (cytosol)
   Genes: ECDEC7B_RS01925 or ECDEC7B_RS14130 or WP_001160187.1
   MetaNetX MNXR28718

108. isotetradecanoyl-Phosphatidylglycerophosphate phosphohydrolase (PGPPI14), EC 3.1.3.27
   H2O + Phosphatidylglycerophosphate (12-methyltridecanoyl, iso-C14) => Phosphatidylglycerol (12-methyltridecanoyl, iso-C14) + phosphate  (cytosol)
   Genes: (ECDEC7B_RS21385 or WP_000154036.1) or (ECDEC7B_RS17180 or WP_001256538.1)
   MetaNetX MNXR28724

109. isotetradecanoyl-CDPdiacylglycerol-serine O-phosphatidyltransferase (PSSAI14), EC 2.7.8.8
   CDP-1,2-diisotetradecanoylglycerol (12-methyl-tridecanoyl, iso-C14) + L-serine => CMP + H+ + Phosphatidylserine (12-methyl-tridecanoyl, iso-C14)  (cytosol)
   Genes: ECDEC7B_RS10825
   MetaNetX MNXR28685

110. isotetradecanoyl-phosphatidylserine decarboxylase (PSDI14), EC 4.1.1.65
   H+ + Phosphatidylserine (12-methyl-tridecanoyl, iso-C14) => CO2 + Phosphatidylethanolamine (12-methyl-tridecanoyl, iso-C14)  (cytosol)
   Genes: ECDEC7B_RS03110
   MetaNetX MNXR28691

111. isopentadecanoyl-glycerol-3-phosphate O-acyltransferase (G3PATI15), EC 2.3.1.15
   Glycerol 3-phosphate + H+ + fa3coa,Iso-C15:0 CoA Isopentadecanoyl-CoA => 1-isopentadecanoyl-sn-glycerol 3-phosphate (13-methyl-tetradecanoyl, iso-C15) + CoA  (cytosol)
   Genes: (WP_001272796.1 or ECDEC7B_RS03695) or (ECDEC7B_RS08635 and ECDEC7B_RS18010)
   MetaNetX MNXR28665

112. isopentadecanoyl-1-acylglycerol-3-phosphate O-acyltransferase (ACOAAGPATI15), EC 2.3.1.51
   1-isopentadecanoyl-sn-glycerol 3-phosphate (13-methyl-tetradecanoyl, iso-C15) + fa3coa,Iso-C15:0 CoA Isopentadecanoyl-CoA => CoA + H+ + 1,2-diisopentadecanoyl-sn-glycerol 3-phosphate (13-methyl-tetradecanoyl, iso-C15)  (cytosol)
   Genes: WP_000965712.1 or ECDEC7B_RS08820
   MetaNetX MNXR28674

113. isopentadecanoyl-phosphatidate cytidylyltransferase (DASYNI15), EC 2.7.7.41
   CTP + H+ + 1,2-diisopentadecanoyl-sn-glycerol 3-phosphate (13-methyl-tetradecanoyl, iso-C15) => CDP-1,2-diisopentadecanoylglycerol (13-methyl-tetradecanoyl, iso-C15) + Diphosphate  (cytosol)
   Genes: ECDEC7B_RS22790 or WP_000922446.1
   MetaNetX MNXR80504

114. isopentadecanoyl-CDPdiacylglycerolsn-glycerol-3-phosphate 3-phosphatidyltransferase (PGSAI15), EC 2.7.8.5
   CDP-1,2-diisopentadecanoylglycerol (13-methyl-tetradecanoyl, iso-C15) + Glycerol 3-phosphate => CMP + H+ + Phosphatidylglycerophosphate (13-methyltetradecanoyl, iso-C15)  (cytosol)
   Genes: ECDEC7B_RS01925 or WP_001160187.1 or ECDEC7B_RS14130
   MetaNetX MNXR28719

115. isopentadecanoyl-Phosphatidylglycerophosphate phosphohydrolase (PGPPI15), EC 3.1.3.27
   H2O + Phosphatidylglycerophosphate (13-methyltetradecanoyl, iso-C15) => Phosphatidylglycerol (13-methyltetradecanoyl, iso-C15) + phosphate  (cytosol)
   Genes: (WP_000154036.1 or ECDEC7B_RS21385) or (WP_001256538.1 or ECDEC7B_RS17180)
   MetaNetX MNXR28725

116. isopentadecanoyl-CDPdiacylglycerol-serine O-phosphatidyltransferase (PSSAI15), EC 2.7.8.8
   CDP-1,2-diisopentadecanoylglycerol (13-methyl-tetradecanoyl, iso-C15) + L-serine => CMP + H+ + Phosphatidylserine (13-methyl-tetradecanoyl, iso-C15)  (cytosol)
   Genes: ECDEC7B_RS10825
   MetaNetX MNXR28686

117. isopentadecanoyl-phosphatidylserine decarboxylase (PSDI15), EC 4.1.1.65
   H+ + Phosphatidylserine (13-methyl-tetradecanoyl, iso-C15) => CO2 + Phosphatidylethanolamine (13-methyl-tetradecanoyl, iso-C15)  (cytosol)
   Genes: ECDEC7B_RS03110
   MetaNetX MNXR28692

118. isohexadecanoyl-glycerol-3-phosphate O-acyltransferase (G3PATI16), EC 2.3.1.15
   Glycerol 3-phosphate + H+ + fa6coa,Iso-C16:0 CoA Isohexadecanoyl-CoA => 1-isohexadecanoyl-sn-glycerol 3-phosphate (14-methyl-pentadecanoyl, iso-C16) + CoA  (cytosol)
   Genes: (ECDEC7B_RS03695 or WP_001272796.1) or (ECDEC7B_RS18010 and ECDEC7B_RS08635)
   MetaNetX MNXR28667

119. isohexadecanoyl-1-acylglycerol-3-phosphate O-acyltransferase (ACOAAGPATI16), EC 2.3.1.51
   1-isohexadecanoyl-sn-glycerol 3-phosphate (14-methyl-pentadecanoyl, iso-C16) + fa6coa,Iso-C16:0 CoA Isohexadecanoyl-CoA => CoA + H+ + 1,2-diisohexadecanoyl-sn-glycerol 3-phosphate (14-methyl-pentadecanoyl, iso-C16)  (cytosol)
   Genes: WP_000965712.1 or ECDEC7B_RS08820
   MetaNetX MNXR28676

120. isohexadecanoyl-phosphatidate cytidylyltransferase (DASYNI16), EC 2.7.7.41
   CTP + H+ + 1,2-diisohexadecanoyl-sn-glycerol 3-phosphate (14-methyl-pentadecanoyl, iso-C16) => CDP-1,2-diisohexadecanoylglycerol (14-methyl-pentadecanoyl, iso-C16) + Diphosphate  (cytosol)
   Genes: WP_000922446.1 or ECDEC7B_RS22790
   MetaNetX MNXR80506

121. isohexadecanoyl-CDPdiacylglycerolsn-glycerol-3-phosphate 3-phosphatidyltransferase (PGSAI16), EC 2.7.8.5
   CDP-1,2-diisohexadecanoylglycerol (14-methyl-pentadecanoyl, iso-C16) + Glycerol 3-phosphate => CMP + H+ + Phosphatidylglycerophosphate (14-methylpentadecanoyl, iso-C16)  (cytosol)
   Genes: ECDEC7B_RS01925 or WP_001160187.1 or ECDEC7B_RS14130
   MetaNetX MNXR28721

122. isohexadecanoyl-Phosphatidylglycerophosphate phosphohydrolase (PGPPI16), EC 3.1.3.27
   H2O + Phosphatidylglycerophosphate (14-methylpentadecanoyl, iso-C16) => Phosphatidylglycerol (14-methylpentadecanoyl, iso-C16) + phosphate  (cytosol)
   Genes: (WP_000154036.1 or ECDEC7B_RS21385) or (WP_001256538.1 or ECDEC7B_RS17180)
   MetaNetX MNXR28727

123. isohexadecanoyl-CDPdiacylglycerol-serine O-phosphatidyltransferase (PSSAI16), EC 2.7.8.8
   CDP-1,2-diisohexadecanoylglycerol (14-methyl-pentadecanoyl, iso-C16) + L-serine => CMP + H+ + Phosphatidylserine (14-methyl-pentadecanoyl, iso-C16)  (cytosol)
   Genes: ECDEC7B_RS10825
   MetaNetX MNXR28688

124. isohexadecanoyl-phosphatidylserine decarboxylase (PSDI16), EC 4.1.1.65
   H+ + Phosphatidylserine (14-methyl-pentadecanoyl, iso-C16) => CO2 + Phosphatidylethanolamine (14-methyl-pentadecanoyl, iso-C16)  (cytosol)
   Genes: ECDEC7B_RS03110
   MetaNetX MNXR28694

125. isoheptadecanoyl-glycerol-3-phosphate O-acyltransferase (G3PATI17), EC 2.3.1.15
   Glycerol 3-phosphate + fa11coa, Iso-C17:0 CoA Isoheptadecanoyl-CoA => 1-isoheptadecanoyl-sn-glycerol 3-phosphate (15-methyl-hexadecanoyl, iso-C17) + CoA  (cytosol)
   Genes: (ECDEC7B_RS03695 or WP_001272796.1) or (ECDEC7B_RS08635 and ECDEC7B_RS18010)
   MetaNetX MNXR28662

126. isoheptadecanoyl-1-acylglycerol-3-phosphate O-acyltransferase (ACOAAGPATI17), EC 2.3.1.51
   1-isoheptadecanoyl-sn-glycerol 3-phosphate (15-methyl-hexadecanoyl, iso-C17) + fa11coa, Iso-C17:0 CoA Isoheptadecanoyl-CoA => CoA + 1,2-diisoheptadecanoyl-sn-glycerol 3-phosphate (15-methyl-hexadecanoyl, iso-C17)  (cytosol)
   Genes: ECDEC7B_RS08820 or WP_000965712.1
   MetaNetX MNXR28672

127. isoheptadecanoyl-phosphatidate cytidylyltransferase (DASYNI17), EC 2.7.7.41
   CTP + H+ + 1,2-diisoheptadecanoyl-sn-glycerol 3-phosphate (15-methyl-hexadecanoyl, iso-C17) => CDP-1,2-diisoheptadecanoylglycerol (15-methyl-hexadecanoyl, iso-C17) + Diphosphate  (cytosol)
   Genes: ECDEC7B_RS22790 or WP_000922446.1
   MetaNetX MNXR80501

128. isoheptadecanoyl-CDPdiacylglycerolsn-glycerol-3-phosphate 3-phosphatidyltransferase (PGSAI17), EC 2.7.8.5
   CDP-1,2-diisoheptadecanoylglycerol (15-methyl-hexadecanoyl, iso-C17) + Glycerol 3-phosphate => CMP + H+ + Phosphatidylglycerophosphate (15-methyl-hexadecanoyl, iso-C17)  (cytosol)
   Genes: WP_001160187.1 or ECDEC7B_RS14130 or ECDEC7B_RS01925
   MetaNetX MNXR28716

129. isoheptadecanoyl-Phosphatidylglycerophosphate phosphohydrolase (PGPPI17), EC 3.1.3.27
   H2O + Phosphatidylglycerophosphate (15-methyl-hexadecanoyl, iso-C17) => Phosphatidylglycerol (15-methyl-hexadecanoyl, iso-C17) + phosphate  (cytosol)
   Genes: (WP_000154036.1 or ECDEC7B_RS21385) or (ECDEC7B_RS17180 or WP_001256538.1)
   MetaNetX MNXR28722

130. isoheptadecanoyl-CDPdiacylglycerol-serine O-phosphatidyltransferase (PSSAI17), EC 2.7.8.8
   CDP-1,2-diisoheptadecanoylglycerol (15-methyl-hexadecanoyl, iso-C17) + L-serine => CMP + H+ + Phosphatidylserine (15-methyl-hexadecanoyl, iso-C17)  (cytosol)
   Genes: ECDEC7B_RS10825
   MetaNetX MNXR28683

131. isoheptadecanoyl-phosphatidylserine decarboxylase (PSDI17), EC 4.1.1.65
   H+ + Phosphatidylserine (15-methyl-hexadecanoyl, iso-C17) => CO2 + Phosphatidylethanolamine (15-methyl-hexadecanoyl, iso-C17)  (cytosol)
   Genes: ECDEC7B_RS03110
   MetaNetX MNXR28689

132. Glycerol-3-Phosphate Dehydrogenase (NAD) (G3PD1), EC 1.1.1.94
   Glycerol 3-phosphate + NAD+ <=> Dihydroxyacetone phosphate + H+ + NADH  (cytosol)
   Genes: ECDEC7B_RS05920 or ECDEC7B_RS05920
   MetaNetX MNXR2438

133. Alkaline Phosphatase (ALKP), EC 3.1.3.1
   Dihydroxyacetone phosphate + H2O => glycerone + phosphate  (cytosol)
   Genes: (ECDEC7B_RS21550 or WP_001180888.1 or WP_001351635.1) or WP_000114276.1
   MetaNetX MNXR662

134. Acyl-CoA:glycerone-phosphate O-acyltransferase (GPOAT)
   Acyl coenzyme A + Dihydroxyacetone phosphate <=> 1-acylglycerone 3-phosphate(2-) + CoA + H+  (cytosol)
   Genes: ECDEC7B_RS03880 or WP_001122777.1

135. glycerol-3-phosphate dehydrogenase (NADP) (G3PD2), EC 1.1.1.94
   Glycerol 3-phosphate + NADP+ => Dihydroxyacetone phosphate + H+ + NADPH  (cytosol)
   Genes: ECDEC7B_RS05920 or ECDEC7B_RS05920
   Rhea 11099; KEGG R00844; MetaNetX MNXR99877

136. glycerol-3-phosphate dehydrogenase (ubiquinone-8) (G3PD5), EC 1.1.99.5
   Glycerol 3-phosphate + Ubiquinone-8 => Dihydroxyacetone phosphate + Ubiquinol-8  (cytosol)
   Genes: (ECDEC7B_RS06820 or WP_000448136.1) or ((WP_001209918.1 or ECDEC7B_RS12395) and (ECDEC7B_RS12400 or WP_000857257.1))
   MetaNetX MNXR69074

137. glycerol-3-phosphate dehydrogenase (menaquinone-8) (G3PD6), EC 1.1.99.5
   Glycerol 3-phosphate + Menaquinone 8 => Dihydroxyacetone phosphate + Menaquinol 8  (cytosol)
   Genes: (WP_000448136.1 or ECDEC7B_RS06820) or ((WP_000857257.1 or ECDEC7B_RS12400) and (ECDEC7B_RS12395 or WP_001209918.1))
   MetaNetX MNXR26706

138. glycerol-3-phosphate dehydrogenase (demethylmenaquinone-8) (G3PD7), EC 1.1.99.5
   2-Demethylmenaquinone 8 + Glycerol 3-phosphate => 2-Demethylmenaquinol 8 + Dihydroxyacetone phosphate  (cytosol)
   Genes: (ECDEC7B_RS06820 or WP_000448136.1) or ((ECDEC7B_RS12400 or WP_000857257.1) and (ECDEC7B_RS12395 or WP_001209918.1))
   MetaNetX MNXR69075

139. glycerol 3 phosphate dehydrogenase FAD irreversible (G3PD8i)
   FAD + Glycerol 3-phosphate => Dihydroxyacetone phosphate + FADH2  (cytosol)
   Genes: (WP_001209918.1 or ECDEC7B_RS12395) or (WP_000448136.1 or ECDEC7B_RS06820) or (ECDEC7B_RS12400 or WP_000857257.1)

140. Phosphatidylserine syntase (n-C14:0) (PSSA140), EC 2.7.8.8
   CDP-1,2-ditetradecanoylglycerol + L-serine => CMP + H+ + phosphatidylserine (ditetradecanoyl, n-C14:0)  (cytosol)
   Genes: ECDEC7B_RS10825
   MetaNetX MNXR69813

141. Phosphatidylserine decarboxylase (n-C14:0) (PSD140), EC 4.1.1.65
   H+ + phosphatidylserine (ditetradecanoyl, n-C14:0) => CO2 + phosphatidylethanolamine (ditetradecanoyl, n-C14:0)  (cytosol)
   Genes: ECDEC7B_RS03110
   MetaNetX MNXR69802

142. N-Acyl-L-amino-acid amidohydrolase (ALAAH)
   N-Acyl-L-amino acid + H2O <=> R total + H+ + L-2-Amino acid  (cytosol)
   Genes: WP_001277801.1

143. 6-carboxyhexanoate-CoA ligase (CHCOAL), EC 6.2.1.14
   ATP + CoA + Pimelate => AMP + Pimeloyl-CoA + Diphosphate  (cytosol)
   MetaNetX MNXR1141

144. diacylglycerol kinase (n-C12:0) (DAGK120), EC 2.7.1.107
   1,2-Diacyl-sn-glycerol (didodecanoyl, n-C12:0) + ATP => ADP + H+ + 1,2-didodecanoyl-sn-glycerol 3-phosphate  (cytosol)
   Genes: ECDEC7B_RS03690 or WP_000002907.1
   MetaNetX MNXR94179

145. diacylglycerol kinase (n-C14:0) (DAGK140), EC 2.7.1.107
   1,2-Diacyl-sn-glycerol (ditetradecanoyl, n-C14:0) + ATP => ADP + H+ + 1,2-ditetradecanoyl-sn-glycerol 3-phosphate  (cytosol)
   Genes: WP_000002907.1 or ECDEC7B_RS03690
   MetaNetX MNXR94180

146. diacylglycerol kinase (n-C14:1) (DAGK141), EC 2.7.1.107
   1,2-Diacyl-sn-glycerol (ditetradec-7-enoyl, n-C14:1) + ATP => ADP + H+ + 1,2-ditetradec-7-enoyl-sn-glycerol 3-phosphate  (cytosol)
   Genes: WP_000002907.1 or ECDEC7B_RS03690
   MetaNetX MNXR94181

147. diacylglycerol kinase (n-C16:0) (DAGK160), EC 2.7.1.107
   1,2-Diacyl-sn-glycerol (dihexadecanoyl, n-C16:0) + ATP => ADP + H+ + 1,2-dihexadecanoyl-sn-glycerol 3-phosphate  (cytosol)
   Genes: WP_000002907.1 or ECDEC7B_RS03690
   MetaNetX MNXR82117

148. diacylglycerol kinase (n-C16:1) (DAGK161), EC 2.7.1.107
   1,2-Diacyl-sn-glycerol (dihexadec-9-enoyl, n-C16:1) + ATP => ADP + H+ + 1,2-dihexadec-9-enoyl-sn-glycerol 3-phosphate  (cytosol)
   Genes: WP_000002907.1 or ECDEC7B_RS03690
   MetaNetX MNXR94182

149. diacylglycerol kinase (n-C18:0) (DAGK180), EC 2.7.1.107
   1,2-Diacyl-sn-glycerol (dioctadecanoyl, n-C18:0) + ATP => ADP + H+ + 1,2-dioctadecanoyl-sn-glycerol 3-phosphate  (cytosol)
   Genes: ECDEC7B_RS03690 or WP_000002907.1
   MetaNetX MNXR94183

150. diacylglycerol kinase (n-C18:1) (DAGK181), EC 2.7.1.107
   1,2-Diacyl-sn-glycerol (dioctadec-11-enoyl, n-C18:1) + ATP => ADP + H+ + 1,2-dioctadec-11-enoyl-sn-glycerol 3-phosphate  (cytosol)
   Genes: WP_000002907.1 or ECDEC7B_RS03690
   MetaNetX MNXR94184

151. Ethanolamine-Phosphate Cytidylyltransferase (EPCTX), EC 2.7.7.14
   (2-Aminoethyl)phosphonate + CTP + H+ => CMP-2-aminoethylphosphonate + Diphosphate  (cytosol)
   Genes: ECDEC7B_RS20420

152. Glycerophosphodiester Phosphodiesterase (Glycerophosphocholine) (GPDDA1), EC 3.1.4.2, 3.1.4.46
   sn-Glycero-3-phosphocholine + H2O => Choline + Glycerol 3-phosphate + H+  (cytosol)
   Genes: (WP_000779105.1 or ECDEC7B_RS06720 or WP_000073599.1) or ECDEC7B_RS12410
   Rhea 16064; KEGG R01030; MetaNetX MNXR100410

153. Choline dehydrogenase (NADP) (CHOLDH)
   Choline + NADP+ <=> betaine aldehyde + H+ + NADPH  (cytosol)
   Genes: WP_000741518.1 or ECDEC7B_RS21795 or ECDEC7B_RS06015 or WP_001058802.1 or ECDEC7B_RS17370 or ECDEC7B_RS16380 or ECDEC7B_RS02600

154. Phosphatidylcholine:Sterol O-Acyltransferase (HMR_0634), EC 2.3.1.43
   cholesterol + Phosphatidylcholine => lysophosphatidylcholine + cholesterol ester  (cytosol)
   Genes: WP_000524972.1 or WP_000118811.1 or ECDEC7B_RS19770
   Rhea 21207; KEGG R02114

155. Lysolecithin 2,3-acylmutase (LPCHOL23AM)
   2-Acyl-Sn-Glycero-3-Phosphocholine <=> lysophosphatidylcholine  (cytosol)
   Genes: WP_000071134.1 or ECDEC7B_RS08070

156. anteisoheptadecanoyl-Diacylglycerol kinase (IAHDGK), EC 2.7.1.107
   1,2-Dianteisoheptadecanoyl-sn-glycerol + ATP => ADP + H+ + 1,2-dianteisoheptadecanoyl-sn-glycerol 3-phosphate (14-methyl-hexadecanoyl, anteiso-C17)  (cytosol)
   Genes: WP_000002907.1 or ECDEC7B_RS03690
   MetaNetX MNXR28711

157. anteisopentadecanoyl-Diacylglycerol kinase (IAPDGK), EC 2.7.1.107
   1,2-Dianteisopentadecanoyl-sn-glycerol + ATP => ADP + H+ + 1,2-dianteisopentadecanoyl-sn-glycerol 3-phosphate (12-methyl-tetradecanoyl, anteiso-C15)  (cytosol)
   Genes: WP_000002907.1 or ECDEC7B_RS03690
   MetaNetX MNXR28714

158. isoheptadecanoyl-Diacylglycerol kinase (IHDGK), EC 2.7.1.107
   1,2-Diisoheptadecanoyl-sn-glycerol + ATP => ADP + H+ + 1,2-diisoheptadecanoyl-sn-glycerol 3-phosphate (15-methyl-hexadecanoyl, iso-C17)  (cytosol)
   Genes: ECDEC7B_RS03690 or WP_000002907.1
   MetaNetX MNXR28710

159. isohexadecanoyl-Diacylglycerol kinase (IHXDGK), EC 2.7.1.107
   1,2-Diisohexadecanoyl-sn-glycerol + ATP => ADP + H+ + 1,2-diisohexadecanoyl-sn-glycerol 3-phosphate (14-methyl-pentadecanoyl, iso-C16)  (cytosol)
   Genes: ECDEC7B_RS03690 or WP_000002907.1
   MetaNetX MNXR28715

160. isopentadecanoyl-Diacylglycerol kinase (IPDGK), EC 2.7.1.107
   1,2-Diisopentadecanoyl-sn-glycerol + ATP => ADP + H+ + 1,2-diisopentadecanoyl-sn-glycerol 3-phosphate (13-methyl-tetradecanoyl, iso-C15)  (cytosol)
   Genes: WP_000002907.1 or ECDEC7B_RS03690
   MetaNetX MNXR28713

161. isotetradecanoyl-Diacylglycerol kinase (ITDGK), EC 2.7.1.107
   1,2-Diisotetradecanoyl-sn-glycerol + ATP => ADP + H+ + 1,2-diisotetradecanoyl-sn-glycerol 3-phosphate (12-methyl-tridecanoyl, iso-C14)  (cytosol)
   Genes: ECDEC7B_RS03690 or WP_000002907.1
   MetaNetX MNXR28712

162. Lysophospholipase L1 (2-acylglycerophosphoethanolamine, n-C12:0) (LPLIPAL1E120), EC 3.1.1.5
   1-Acyl-sn-glycero-3-phosphoethanolamine (n-C12:0) + H2O => laurate + sn-Glycero-3-phosphoethanolamine + H+  (cytosol)
   Genes: ECDEC7B_RS04845 or WP_000487654.1
   MetaNetX MNXR94194

163. Glycerophosphodiester phosphodiesterase (Glycerophosphoethanolamine) (GPDDA2), EC 3.1.4.46
   sn-Glycero-3-phosphoethanolamine + H2O => Ethanolamine + Glycerol 3-phosphate + H+  (cytosol)
   Genes: (WP_000073599.1 or ECDEC7B_RS06720 or WP_000779105.1) or ECDEC7B_RS12410
   MetaNetX MNXR2803

164. Lysophospholipase L1 (2-acylglycerophosphoethanolamine, n-C14:0) (LPLIPAL1E140), EC 3.1.1.5
   1-Acyl-sn-glycero-3-phosphoethanolamine (n-C14:0) + H2O => sn-Glycero-3-phosphoethanolamine + H+ + tetradecanoate (n-C14:0)  (cytosol)
   Genes: ECDEC7B_RS04845 or WP_000487654.1
   MetaNetX MNXR3277

165. Lysophospholipase L1 (2-acylglycerophosphoethanolamine, n-C14:1) (LPLIPAL1E141), EC 3.1.1.5
   1-Acyl-sn-glycero-3-phosphoethanolamine (n-C14:1) + H2O => sn-Glycero-3-phosphoethanolamine + H+ + tetradecenoate (n-C14:1)  (cytosol)
   Genes: ECDEC7B_RS04845 or WP_000487654.1
   MetaNetX MNXR94195

166. Lysophospholipase L1 (2-acylglycerophosphoethanolamine, n-C16:0) (LPLIPAL1E160), EC 3.1.1.5
   1-Acyl-sn-glycero-3-phosphoethanolamine (n-C16:0) + H2O => sn-Glycero-3-phosphoethanolamine + H+ + Hexadecanoate (n-C16:0)  (cytosol)
   Genes: ECDEC7B_RS04845 or WP_000487654.1
   MetaNetX MNXR3279

167. Lysophospholipase L1 (2-acylglycerophosphoethanolamine, n-C16:1) (LPLIPAL1E161), EC 3.1.1.5
   1-Acyl-sn-glycero-3-phosphoethanolamine (n-C16:1) + H2O => sn-Glycero-3-phosphoethanolamine + H+ + Hexadecenoate (n-C16:1)  (cytosol)
   Genes: ECDEC7B_RS04845 or WP_000487654.1
   MetaNetX MNXR94196

168. Lysophospholipase L1 (2-acylglycerophosphoethanolamine, n-C18:0) (LPLIPAL1E180), EC 3.1.1.5
   1-Acyl-sn-glycero-3-phosphoethanolamine (n-C18:0) + H2O => sn-Glycero-3-phosphoethanolamine + H+ + octadecanoate (n-C18:0)  (cytosol)
   Genes: WP_000487654.1 or ECDEC7B_RS04845
   MetaNetX MNXR80382

169. Lysophospholipase L1 (2-acylglycerophosphoethanolamine, n-C18:1) (LPLIPAL1E181), EC 3.1.1.5
   1-Acyl-sn-glycero-3-phosphoethanolamine (n-C18:1) + H2O => sn-Glycero-3-phosphoethanolamine + H+ + octadecenoate (n-C18:1)  (cytosol)
   Genes: WP_000487654.1 or ECDEC7B_RS04845
   MetaNetX MNXR80383

170. Lysophospholipase L1 (2-acylglycerophosphoglycerol, n-C12:0) (LPLIPAL1G120), EC 3.1.1.5
   1-Acyl-sn-glycero-3-phosphoglycerol (n-C12:0) + H2O => laurate + Glycerophosphoglycerol + H+  (cytosol)
   Genes: ECDEC7B_RS04845 or WP_000487654.1
   MetaNetX MNXR94197

171. Glycerophosphodiester phosphodiesterase (Glycerophosphoglycerol) (GPDDA4), EC 3.1.4.46
   Glycerophosphoglycerol + H2O => Glycerol 3-phosphate + Glycerol + H+  (cytosol)
   Genes: (WP_000073599.1 or ECDEC7B_RS06720 or WP_000779105.1) or ECDEC7B_RS12410
   MetaNetX MNXR69183

172. Lysophospholipase L1 (2-acylglycerophosphoglycerol, n-C14:0) (LPLIPAL1G140), EC 3.1.1.5
   1-Acyl-sn-glycero-3-phosphoglycerol (n-C14:0) + H2O => Glycerophosphoglycerol + H+ + tetradecanoate (n-C14:0)  (cytosol)
   Genes: ECDEC7B_RS04845 or WP_000487654.1
   MetaNetX MNXR94198

173. Lysophospholipase L1 (2-acylglycerophosphoglycerol, n-C14:1) (LPLIPAL1G141), EC 3.1.1.5
   1-Acyl-sn-glycero-3-phosphoglycerol (n-C14:1) + H2O => Glycerophosphoglycerol + H+ + tetradecenoate (n-C14:1)  (cytosol)
   Genes: ECDEC7B_RS04845 or WP_000487654.1
   MetaNetX MNXR94199

174. Lysophospholipase L1 (2-acylglycerophosphoglycerol, n-C16:0) (LPLIPAL1G160), EC 3.1.1.5
   1-Acyl-sn-glycero-3-phosphoglycerol (n-C16:0) + H2O => Glycerophosphoglycerol + H+ + Hexadecanoate (n-C16:0)  (cytosol)
   Genes: WP_000487654.1 or ECDEC7B_RS04845
   MetaNetX MNXR94200

175. Lysophospholipase L1 (2-acylglycerophosphoglycerol, n-C16:1) (LPLIPAL1G161), EC 3.1.1.5
   1-Acyl-sn-glycero-3-phosphoglycerol (n-C16:1) + H2O => Glycerophosphoglycerol + H+ + Hexadecenoate (n-C16:1)  (cytosol)
   Genes: ECDEC7B_RS04845 or WP_000487654.1
   MetaNetX MNXR94201

176. Lysophospholipase L1 (2-acylglycerophosphoglycerol, n-C18:0) (LPLIPAL1G180), EC 3.1.1.5
   1-Acyl-sn-glycero-3-phosphoglycerol (n-C18:0) + H2O => Glycerophosphoglycerol + H+ + octadecanoate (n-C18:0)  (cytosol)
   Genes: WP_000487654.1 or ECDEC7B_RS04845
   MetaNetX MNXR94202

177. Lysophospholipase L1 (2-acylglycerophosphoglycerol, n-C18:1) (LPLIPAL1G181), EC 3.1.1.5
   1-Acyl-sn-glycero-3-phosphoglycerol (n-C18:1) + H2O => Glycerophosphoglycerol + H+ + octadecenoate (n-C18:1)  (cytosol)
   Genes: ECDEC7B_RS04845 or WP_000487654.1
   MetaNetX MNXR69346

178. Lysophospholipase L2 (2-acylglycerophosphotidate, n-C12:0) (LPLIPAL2A120), EC 3.1.1.5
   2-dodecanoyl-sn-glycerol 3-phosphate + H2O => laurate + Glycerol 3-phosphate + 2 H+  (cytosol)
   Genes: WP_000487654.1 or ECDEC7B_RS04845
   MetaNetX MNXR69347

179. Lysophospholipase L2 (2-acylglycerophosphotidate, n-C14:0) (LPLIPAL2A140), EC 3.1.1.5
   2-tetradecanoyl-sn-glycerol 3-phosphate + H2O => Glycerol 3-phosphate + 2 H+ + tetradecanoate (n-C14:0)  (cytosol)
   Genes: ECDEC7B_RS04845 or WP_000487654.1
   MetaNetX MNXR69348

180. Lysophospholipase L2 (2-acylglycerophosphotidate, n-C14:1) (LPLIPAL2A141), EC 3.1.1.5
   2-tetradec-7-enoyl-sn-glycerol 3-phosphate + H2O => Glycerol 3-phosphate + 2 H+ + tetradecenoate (n-C14:1)  (cytosol)
   Genes: ECDEC7B_RS04845 or WP_000487654.1
   MetaNetX MNXR69349

181. Lysophospholipase L2 (2-acylglycerophosphotidate, n-C16:0) (LPLIPAL2A160), EC 3.1.1.5
   2-hexadecanoyl-sn-glycerol 3-phosphate + H2O => Glycerol 3-phosphate + 2 H+ + Hexadecanoate (n-C16:0)  (cytosol)
   Genes: WP_000487654.1 or ECDEC7B_RS04845
   MetaNetX MNXR83224

182. Lysophospholipase L2 (2-acylglycerophosphotidate, n-C16:1) (LPLIPAL2A161), EC 3.1.1.5
   2-hexadec-9-enoyl-sn-glycerol 3-phosphate + H2O => Glycerol 3-phosphate + 2 H+ + Hexadecenoate (n-C16:1)  (cytosol)
   Genes: ECDEC7B_RS04845 or WP_000487654.1
   MetaNetX MNXR80385

183. Lysophospholipase L2 (2-acylglycerophosphotidate, n-C18:0) (LPLIPAL2A180), EC 3.1.1.5
   2-octadecanoyl-sn-glycerol 3-phosphate + H2O => Glycerol 3-phosphate + 2 H+ + octadecanoate (n-C18:0)  (cytosol)
   Genes: ECDEC7B_RS04845 or WP_000487654.1
   MetaNetX MNXR83225

184. Lysophospholipase L2 (2-acylglycerophosphotidate, n-C18:1) (LPLIPAL2A181), EC 3.1.1.5
   2-octadec-11-enoyl-sn-glycerol 3-phosphate + H2O => Glycerol 3-phosphate + 2 H+ + octadecenoate (n-C18:1)  (cytosol)
   Genes: ECDEC7B_RS04845 or WP_000487654.1
   MetaNetX MNXR69352

185. Lysophospholipase L2 (2-acylglycerophosphoethanolamine, n-C12:0) (LPLIPAL2E120), EC 3.1.1.5
   2-Acyl-sn-glycero-3-phosphoethanolamine (n-C12:0) + H2O => laurate + sn-Glycero-3-phosphoethanolamine + H+  (cytosol)
   Genes: ECDEC7B_RS04845 or WP_000487654.1
   MetaNetX MNXR94217

186. Lysophospholipase L2 (2-acylglycerophosphoethanolamine, n-C14:0) (LPLIPAL2E140), EC 3.1.1.5
   2-Acyl-sn-glycero-3-phosphoethanolamine (n-C14:0) + H2O => sn-Glycero-3-phosphoethanolamine + H+ + tetradecanoate (n-C14:0)  (cytosol)
   Genes: WP_000487654.1 or ECDEC7B_RS04845
   MetaNetX MNXR3312

187. Lysophospholipase L2 (2-acylglycerophosphoethanolamine, n-C14:1) (LPLIPAL2E141), EC 3.1.1.5
   2-Acyl-sn-glycero-3-phosphoethanolamine (n-C14:1) + H2O => sn-Glycero-3-phosphoethanolamine + H+ + tetradecenoate (n-C14:1)  (cytosol)
   Genes: ECDEC7B_RS04845 or WP_000487654.1
   MetaNetX MNXR94218

188. Lysophospholipase L2 (2-acylglycerophosphoethanolamine, n-C16:0) (LPLIPAL2E160), EC 3.1.1.5
   2-Acyl-sn-glycero-3-phosphoethanolamine (n-C16:0) + H2O => sn-Glycero-3-phosphoethanolamine + H+ + Hexadecanoate (n-C16:0)  (cytosol)
   Genes: ECDEC7B_RS04845 or WP_000487654.1
   MetaNetX MNXR69370

189. Lysophospholipase L2 (2-acylglycerophosphoethanolamine, n-C16:1) (LPLIPAL2E161), EC 3.1.1.5
   2-Acyl-sn-glycero-3-phosphoethanolamine (n-C16:1) + H2O => sn-Glycero-3-phosphoethanolamine + H+ + Hexadecenoate (n-C16:1)  (cytosol)
   Genes: WP_000487654.1 or ECDEC7B_RS04845
   MetaNetX MNXR94219

190. Lysophospholipase L2 (2-acylglycerophosphoethanolamine, n-C18:0) (LPLIPAL2E180), EC 3.1.1.5
   2-Acyl-sn-glycero-3-phosphoethanolamine (n-C18:0) + H2O => sn-Glycero-3-phosphoethanolamine + H+ + octadecanoate (n-C18:0)  (cytosol)
   Genes: ECDEC7B_RS04845 or WP_000487654.1
   MetaNetX MNXR69371

191. Lysophospholipase L2 (2-acylglycerophosphoethanolamine, n-C18:1) (LPLIPAL2E181), EC 3.1.1.5
   2-Acyl-sn-glycero-3-phosphoethanolamine (n-C18:1) + H2O => sn-Glycero-3-phosphoethanolamine + H+ + octadecenoate (n-C18:1)  (cytosol)
   Genes: WP_000487654.1 or ECDEC7B_RS04845
   MetaNetX MNXR94220

192. Lysophospholipase L2 (2-acylglycerophosphoglycerol, n-C12:0) (LPLIPAL2G120), EC 3.1.1.5
   2-Acyl-sn-glycero-3-phosphoglycerol (n-C12:0) + H2O => laurate + Glycerophosphoglycerol + H+  (cytosol)
   Genes: WP_000487654.1 or ECDEC7B_RS04845
   MetaNetX MNXR94221

193. Lysophospholipase L2 (2-acylglycerophosphoglycerol, n-C14:0) (LPLIPAL2G140), EC 3.1.1.5
   2-Acyl-sn-glycero-3-phosphoglycerol (n-C14:0) + H2O => Glycerophosphoglycerol + H+ + tetradecanoate (n-C14:0)  (cytosol)
   Genes: ECDEC7B_RS04845 or WP_000487654.1
   MetaNetX MNXR94222

194. Lysophospholipase L2 (2-acylglycerophosphoglycerol, n-C14:1) (LPLIPAL2G141), EC 3.1.1.5
   2-Acyl-sn-glycero-3-phosphoglycerol (n-C14:1) + H2O => Glycerophosphoglycerol + H+ + tetradecenoate (n-C14:1)  (cytosol)
   Genes: WP_000487654.1 or ECDEC7B_RS04845
   MetaNetX MNXR94223

195. Lysophospholipase L2 (2-acylglycerophosphoglycerol, n-C16:0) (LPLIPAL2G160), EC 3.1.1.5
   2-Acyl-sn-glycero-3-phosphoglycerol (n-C16:0) + H2O => Glycerophosphoglycerol + H+ + Hexadecanoate (n-C16:0)  (cytosol)
   Genes: ECDEC7B_RS04845 or WP_000487654.1
   MetaNetX MNXR94224

196. Lysophospholipase L2 (2-acylglycerophosphoglycerol, n-C16:1) (LPLIPAL2G161), EC 3.1.1.5
   2-Acyl-sn-glycero-3-phosphoglycerol (n-C16:1) + H2O => Glycerophosphoglycerol + H+ + Hexadecenoate (n-C16:1)  (cytosol)
   Genes: WP_000487654.1 or ECDEC7B_RS04845
   MetaNetX MNXR94225

197. Lysophospholipase L2 (2-acylglycerophosphoglycerol, n-C18:0) (LPLIPAL2G180), EC 3.1.1.5
   2-Acyl-sn-glycero-3-phosphoglycerol (n-C18:0) + H2O => Glycerophosphoglycerol + H+ + octadecanoate (n-C18:0)  (cytosol)
   Genes: WP_000487654.1 or ECDEC7B_RS04845
   MetaNetX MNXR94226

198. Lysophospholipase L2 (2-acylglycerophosphoglycerol, n-C18:1) (LPLIPAL2G181), EC 3.1.1.5
   2-Acyl-sn-glycero-3-phosphoglycerol (n-C18:1) + H2O => Glycerophosphoglycerol + H+ + octadecenoate (n-C18:1)  (cytosol)
   Genes: ECDEC7B_RS04845 or WP_000487654.1
   MetaNetX MNXR94227

199. Serine-phosphoethanolamine ethanolaminephosphohydrolase (SERPEAPH)
   H2O + Serine phosphoethanolamine <=> O-phosphonatoethanaminium(1-) + H+ + L-serine  (cytosol)
   Genes: ECDEC7B_RS08760

200. Phosphoethanolamine Cytidyltransferase (PETHCT), EC 2.7.7.14
   CTP + O-phosphonatoethanaminium(1-) + H+ => CDP-ethanolamine(1-) + Diphosphate  (cytosol)
   Genes: ECDEC7B_RS20420
   Rhea 24595; KEGG R02038; MetaNetX MNXR102498

201. Alkyl Acylglycerol Phosphoethanolamine Transferase (AGLPET)
   1-alkyl 2-acylglycerol + CDP-ethanolamine(1-) + H+ => 1-alkyl 2-acylglycerol 3-phosphoethanolamine + CMP + H2O  (cytosol)
   Genes: WP_000964131.1 or ECDEC7B_RS23210

202. S-Adenosyl-L-Methionine:Ethanolamine-Phosphate N-Methyltransferase (r0480), EC 2.1.1.103
   S-Adenosyl-L-methionine + O-phosphonatoethanaminium(1-) <=> N-methylethanolaminium phosphate(1-) + S-Adenosyl-L-homocysteine + H+  (cytosol)
   Genes: WP_000139051.1
   KEGG R02037; MetaNetX MNXR105345

203. CTP:N-methylethanolamine-phosphate cytidylyltransferase (MEAPCT)
   N-methylethanolaminium phosphate(1-) + CTP + H+ <=> CDP-N-methylethanolamine + Diphosphate  (cytosol)
   Genes: ECDEC7B_RS10195 or WP_000246138.1